Terpenoid backbone biosynthesis in Neisseria meningitidis MC58
Subsystem of Neisseria meningitidis MC58 (ModelSEED/ProjectNotebooks), a genome-scale metabolic model of Neisseria meningitidis MC58. It holds 12 reactions and 8 genes.
The model file names no subsystems; reactions are grouped by the subsystem or pathway that their identifiers have in BiGG, VMH, KEGG or MetaCyc, so a group may be only a fragment of its pathway.

1. dimethyallyl diphosphate:NADP+ oxidoreductase (rxn04996), EC 1.17.1.2
   1-Hydroxy-2-methyl-2-butenyl 4-diphosphate + NADPH + H+ => DMAPP + H2O + NADP  (cytosol)
   Genes: peg_1762

2. Dimethylallyl-diphosphate:isopentenyl-diphosphate (rxn01213), EC 2.5.1.1
   DMAPP + Isopentenyldiphosphate => Geranyldiphosphate + PPi  (cytosol)
   Genes: peg_309 or peg_251

3. Geranyl-diphosphate:isopentenyl-diphosphate geranyltrans-transferase (rxn01466), EC 2.5.1.10
   Isopentenyldiphosphate + Geranyldiphosphate => Farnesyldiphosphate + PPi  (cytosol)
   Genes: peg_309 or peg_251

4. trans,trans-Farnesyl-diphosphate:isopentenyl-diphosphate (rxn01486), EC 2.5.1.29
   Isopentenyldiphosphate + Farnesyldiphosphate => Geranylgeranyl diphosphate + PPi  (cytosol)
   Genes: peg_309 or peg_251

5. isopentenyl-diphosphate:NAD(P)+ oxidoreductase (rxn04113), EC 1.17.1.2
   1-Hydroxy-2-methyl-2-butenyl 4-diphosphate + NADPH + H+ => Isopentenyldiphosphate + H2O + NADP  (cytosol)
   Genes: peg_1762

6. di-trans,poly-cis-Decaprenyl-diphosphate:isopentenyl-diphosphate (rxn04308), EC 2.5.1.31
   7 Isopentenyldiphosphate + trans,trans,cis-Geranylgeranyl diphosphate => Bactoprenyl diphosphate + 7 PPi  (cytosol)
   Genes: peg_178

7. 1-hydroxy-2-methyl-2-(E)-butenyl 4-diphosphate reductase (ipdp) (rxn08756), EC 1.17.1.2
   1-Hydroxy-2-methyl-2-butenyl 4-diphosphate + NADH + H+ => Isopentenyldiphosphate + H2O + NAD  (cytosol)
   Genes: peg_1762

8. 1-Deoxy-D-xylulose-5-phosphate isomeroreductase (rxn03958), EC 1.1.1.267
   2-C-methyl-D-erythritol4-phosphate + NADP <=> NADPH + H+ + 1-deoxy-D-xylulose5-phosphate  (cytosol)
   Genes: peg_176

9. 1-hydroxy-2-methyl-2-(E)-butenyl 4-diphosphate reductase (dmpp) (rxn08352), EC 1.17.1.2
   1-Hydroxy-2-methyl-2-butenyl 4-diphosphate + NADH + H+ => DMAPP + H2O + NAD  (cytosol)
   Genes: peg_1762

10. CTP: 2-C-Methyl-D-erythritol 4-phosphate cytidylyltransferase (rxn03907), EC 2.7.7.60
   2-C-methyl-D-erythritol4-phosphate + CTP <=> 4--cytidine5-diphospho-2-C-methyl-D-erythritol + PPi  (cytosol)
   Genes: peg_1455

11. ATP: 4-(Cytidine 5'-diphospho)-2-C-methyl-D-erythritol (rxn03908), EC 2.7.1.148
   ATP + 4--cytidine5-diphospho-2-C-methyl-D-erythritol <=> ADP + 2-phospho-4--cytidine5-diphospho-2-C-methyl-D-erythritol  (cytosol)
   Genes: peg_849

12. 2-Phospho-4-(cytidine 5'-diphospho)-2-C-methyl-D-erythritol (rxn03910), EC 4.6.1.12
   2-phospho-4--cytidine5-diphospho-2-C-methyl-D-erythritol <=> 2-C-methyl-D-erythritol2-4-cyclodiphosphate + CMP  (cytosol)
   Genes: peg_1454